ecoli_k12_genome (kshitijtandon/fisabio-gapseq-workshop): ubiquinol-9 biosynthesis (prokaryotic)
Organism: an organism or community that the file does not name
12 reactions and 3 genes.

- S-Adenosyl-L-methionine + 2-Hexaprenyl-6-methoxy-1,4-benzoquinone → H+ + S-Adenosyl-homocysteine + 2-Hexaprenyl-3-methyl-6-methoxy-1,4-benzoquinone in the cytosol. rxn03391 (EC 2.1.1.201), encoded by YP_026269.1.
- S-Adenosyl-L-methionine + 2-Octaprenyl-6-hydroxyphenol ⇌ H+ + S-Adenosyl-homocysteine + 2-Octaprenyl-6-methoxyphenol in the cytosol. S-adenosyl-L-methionine:3-(all-trans-octaprenyl)benzene-1,2-diol 2-O-methyltransferase (EC 2.1.1.222), encoded by NP_416735.1.
- S-Adenosyl-L-methionine + 3-Demethylubiquinone-9 ⇌ S-Adenosyl-homocysteine + Ubiquinone-9 in the cytosol. S-adenosyl-L-methionine:2-nonaprenyl-3-methyl-5-hydroxy-6-methoxy-1,4-benzoquinone 3-O-methyltransferase (EC 2.1.1.64), encoded by NP_416735.1.
- S-Adenosyl-L-methionine + 2-Octaprenyl-3-methyl-5-hydroxy-6-methoxy-1,4-benzoquinol ⇌ H+ + S-Adenosyl-homocysteine + Ubiquinol-8 in the cytosol. 5-demethylubiquinone-8 methyltransferase (EC 2.1.1.64), encoded by NP_416735.1.
- S-Adenosyl-L-methionine + 2-Octaprenyl-3-methyl-5-hydroxy-6-methoxy-1,4-benzoquinone ⇌ H+ + S-Adenosyl-homocysteine + Ubiquinone-8 in the cytosol. 3-demethylubiquinone-9 3-o-methyltransferase (EC 2.1.1.64), encoded by NP_416735.1.
- S-Adenosyl-L-methionine + 3-Polyprenylcatechol ⇌ H+ + S-Adenosyl-homocysteine + 2-Polyprenyl-6-methoxyphenol in the cytosol. S-adenosyl-L-methionine:3-polyprenylcatechol 1-O-methyltransferase (EC 2.1.1.222), encoded by NP_416735.1.
- S-Adenosyl-L-methionine + 2-Polyprenyl-3-methyl-5-hydroxy-6-methoxy-1,4-benzoquinone ⇌ H+ + S-Adenosyl-homocysteine + Q in the cytosol. R08781 (EC 2.1.1.64), encoded by NP_416735.1.
- S-Adenosyl-L-methionine + 2-Octaprenyl-6-methoxy-1,4-benzoquinone → H+ + S-Adenosyl-homocysteine + 2-Octaprenyl-3-methyl-6-methoxy-1,4-benzoquinone in the cytosol. rxn03397_c0 (EC 2.1.1.201), encoded by YP_026269.1.
- 4-Hydroxybenzoate + all-trans-Hexaprenyl diphosphate → PPi + H+ + 3-Hexaprenyl-4-hydroxybenzoate in the cytosol. rxn03894 (EC 2.5.1.39), encoded by NP_418464.1.
- 4-Hydroxybenzoate + Solanesyl diphosphate → PPi + H+ + Nonaprenyl-4-hydroxybenzoate in the cytosol. solanesyl-diphosphate:4-hydroxybenzoate nonaprenyltransferase (EC 2.5.1.39), encoded by NP_418464.1.
- S-Adenosyl-L-methionine + 2-Octaprenyl-6-methoxy-1,4-benzoquinol → H+ + S-Adenosyl-homocysteine + 2-Octaprenyl3-methyl-6-methoxy- 1,4-benzoquinol in the cytosol. 2-Octaprenyl-6-methoxy-benzoquinol methylase (EC 2.1.1.201), encoded by YP_026269.1.
- S-Adenosyl-L-methionine + 2-Polyprenyl-6-methoxy-1,4-benzoquinone → H+ + S-Adenosyl-homocysteine + 2-Polyprenyl-3-methyl-6-methoxy-1,4-benzoquinone in the cytosol. R08774 (EC 2.1.1.201), encoded by YP_026269.1.